Nitrogen metabolism in an organism or community that the file does not name
Subsystem of iJV803_M_album_BG8_GEM_R_full_version_updated (bgreen0202/Biol499), a genome-scale metabolic model of an organism or community that the file does not name. It holds 8 reactions and 15 genes.
The model file names no subsystems; reactions are grouped by the subsystem or pathway that their identifiers have in BiGG, VMH, KEGG or MetaCyc, so a group may be only a fragment of its pathway.

reaction | equation | compartment | EC | gene rule | PMID
rxn00568_c: ammonium-hydroxide:NADH oxidoreductase | 5 H-e + 3 NADH-c + Nitrite-c => 2 H2O-e + 3 NAD-c + NH3-e | cytosol | 1.6.6.-, 1.7.1.15, 1.7.1.4 | Malb_119 or Malb_2301 or Malb_481 | -
rxn00102_c: Carbonic acid hydro-lyase | H-e + H2CO3-c <=> H2O-e + CO2-e | cytosol | 4.2.1.1 | Malb_3560 or Malb_604 or Malb_1848 | -
rxn05064_c: carbamate hydro-lyase | 2 H-e + Carbamate-c <=> CO2-e + NH3-e | cytosol | 3.5.1.110, 4.2.1.104 | Malb_854 or Malb_1595 | -
rxn02529_c: Cyanate C-N-lyase | H-e + Cyanate-c + H2CO3-c <=> Carbamate-c + CO2-e | cytosol | 4.2.1.104 | Malb_854 or Malb_1595 | -
rxn14010: ammonia,ubiquinol:oxygen oxidoreductase | O2-e + Ubiquinol-8-c + NH3-e => H2O-e + Ubiquinone-8-c + Hydroxylamine | cytosol | 1.14.99.39 | Malb_1721 and Malb_1018 and Malb_1907 | -
rxn00569_c: ammonium-hydroxide:NAD(P)+ oxidoreductase | 5 H-e + Nitrite-c + 3 NADPH-c => 2 H2O-e + NH3-e + 3 NADP-c | cytosol | 1.7.1.4 | Malb_119 or Malb_2301 or Malb_481 | -
rxn00567_c: Ferrocytochrome-c:oxygen oxidoreductase | 2 H-e + Nitrite-c + Cytochrome-c2-c => H2O-e + NO-c + Cytochrome-c3-c | cytosol | 1.7.2.1 | Malb_1270 | -
R00294: nitrous-oxide:ferricytochrome-c oxidoreductase | 2 H-e + 2 Cytochrome-c2-c + 2 NO-c => H2O-e + 2 Cytochrome-c3-c + Nitrous-oxide-c | cytosol | - | (Malb_1947 or Malb_1724) and Malb_1887 | -